A KEGG organism pathway
Organism: Amycolatopsis acidiphila (Prokaryotes > Bacteria > Actinomycetota > Amycolatopsis) (part 6 of 10)
Derived from the reference map by orthology, which does not show that the pathway is active here.

Further reactions:
* Long-chain trans-2-enoyl-[acyl-carrier protein] => Long-chain acyl-[acyl-carrier protein]. Long-chain acyl-[acyl-carrier protein] + NAD+ <=> Long-chain trans-2-enoyl-[acyl-carrier protein] + NADH + H+ (R13261, EC 1.3.1.118). Catalysed by meromycolic acid enoyl-[acyl-carrier protein] reductase: fabI (LWP59_15090).
* Very-long-chain trans-2-enoyl-[acyl-carrier protein] => Very-long-chain acyl-[acyl-carrier protein]. Very-long-chain acyl-[acyl-carrier protein] + NAD+ <=> Very-long-chain trans-2-enoyl-[acyl-carrier protein] + NADH + H+ (R13265, EC 1.3.1.118). Catalysed by meromycolic acid enoyl-[acyl-carrier protein] reductase: fabI.
* Ultra-long-chain mono-unsaturated trans-2-enoyl-[acyl-carrier protein] <=> Ultra-long-chain mono-unsaturated acyl-[acyl-carrier protein]. Ultra-long-chain mono-unsaturated acyl-[acyl-carrier protein] + NAD+ <=> Ultra-long-chain mono-unsaturated trans-2-enoyl-[acyl-carrier protein] + NADH + H+ (R13269, EC 1.3.1.118). Catalysed by meromycolic acid enoyl-[acyl-carrier protein] reductase: fabI.
* Ultra-long-chain di-unsaturated trans-2-enoyl-[acyl-carrier protein] <=> Ultra-long-chain di-unsaturated acyl-[acyl-carrier protein]. Ultra-long-chain di-unsaturated acyl-[acyl-carrier protein] + NAD+ <=> Ultra-long-chain di-unsaturated trans-2-enoyl-[acyl-carrier protein] + NADH + H+ (R13273, EC 1.3.1.118). Catalysed by meromycolic acid enoyl-[acyl-carrier protein] reductase: fabI.
* OPC8-CoA <=> trans-2-Enoyl-OPC8-CoA. OPC8-CoA + FAD <=> trans-2-Enoyl-OPC8-CoA + FADH2 (R07888, EC 1.3.3.6). Catalysed by acyl-CoA oxidase: LWP59_33610.
* 3-Oxo-OPC8-CoA <=> OPC6-CoA. OPC6-CoA + Acetyl-CoA <=> CoA + 3-Oxo-OPC8-CoA (R07891, EC 2.3.1.16). Catalysed by acetyl-CoA acyltransferase: LWP59_29055, LWP59_29140, LWP59_12800, LWP59_18560, LWP59_18640, LWP59_24160, LWP59_24410, LWP59_26045, LWP59_28660.
* OPC6-CoA <=> trans-2-Enoyl-OPC6-CoA. OPC6-CoA + FAD <=> trans-2-Enoyl-OPC6-CoA + FADH2 (R07892, EC 1.3.3.6). Catalysed by acyl-CoA oxidase: LWP59_33610.
* 3-Oxo-OPC6-CoA <=> OPC4-CoA. OPC4-CoA + Acetyl-CoA <=> CoA + 3-Oxo-OPC6-CoA (R07895, EC 2.3.1.16). Catalysed by acetyl-CoA acyltransferase: LWP59_29055, LWP59_29140, LWP59_12800, LWP59_18560, LWP59_18640, LWP59_24160, LWP59_24410, LWP59_26045, LWP59_28660.
* OPC4-CoA <=> trans-2-Enoyl-OPC4-CoA. OPC4-CoA + FAD <=> trans-2-Enoyl-OPC4-CoA + FADH2 (R07896, EC 1.3.3.6). Catalysed by acyl-CoA oxidase: LWP59_33610.
* 3-Oxo-OPC4-CoA <=> (+)-7-Isojasmonic acid CoA. (+)-7-Isojasmonic acid CoA + Acetyl-CoA <=> CoA + 3-Oxo-OPC4-CoA (R07899, EC 2.3.1.16). Catalysed by acetyl-CoA acyltransferase: LWP59_29055, LWP59_29140, LWP59_12800, LWP59_18560, LWP59_18640, LWP59_24160, LWP59_24410, LWP59_26045, LWP59_28660.
* (R)-2-Hydroxybutane-1,2,4-tricarboxylate <=> (Z)-But-1-ene-1,2,4-tricarboxylate. (R)-2-Hydroxybutane-1,2,4-tricarboxylate <=> (Z)-But-1-ene-1,2,4-tricarboxylate + H2O (R03444, EC 4.2.1.114). Catalysed by methanogen homoaconitase large subunit: LWP59_12505.
* (Z)-But-1-ene-1,2,4-tricarboxylate <=> Homoisocitrate. Homoisocitrate <=> (Z)-But-1-ene-1,2,4-tricarboxylate + H2O (R04371, EC 4.2.1.114). Catalysed by methanogen homoaconitase large subunit: LWP59_12505.
* (R)-2-Hydroxybutane-1,2,4-tricarboxylate <=> Homoisocitrate (R09720, EC 4.2.1.114). Catalysed by methanogen homoaconitase large subunit: LWP59_12505.
* (R)-(Homo)2-citrate <=> cis-(Homo)2-aconitate. (R)-(Homo)2-citrate <=> cis-(Homo)2-aconitate + H2O (R10392, EC 4.2.1.114). Catalysed by methanogen homoaconitase large subunit: LWP59_12505.
* cis-(Homo)2-aconitate <=> (-)-threo-Iso(homo)2-citrate. cis-(Homo)2-aconitate + H2O <=> (-)-threo-Iso(homo)2-citrate (R10393, EC 4.2.1.114). Catalysed by methanogen homoaconitase large subunit: LWP59_12505.
* (R)-(Homo)2-citrate <=> (-)-threo-Iso(homo)2-citrate (R10391, EC 4.2.1.114). Catalysed by methanogen homoaconitase large subunit: LWP59_12505.
* (R)-(Homo)3-citrate <=> cis-(Homo)3-aconitate. (R)-(Homo)3-citrate <=> cis-(Homo)3-aconitate + H2O (R10395, EC 4.2.1.114). Catalysed by methanogen homoaconitase large subunit: LWP59_12505.
* cis-(Homo)3-aconitate <=> (-)-threo-Iso(homo)3-citrate. cis-(Homo)3-aconitate + H2O <=> (-)-threo-Iso(homo)3-citrate (R10396, EC 4.2.1.114). Catalysed by methanogen homoaconitase large subunit: LWP59_12505.
* (R)-(Homo)3-citrate <=> (-)-threo-Iso(homo)3-citrate (R10394, EC 4.2.1.114). Catalysed by methanogen homoaconitase large subunit: LWP59_12505.
* (2S)-Ethylmalonyl-CoA <=> (2R)-Ethylmalonyl-CoA (R09979, EC 5.1.99.1). Catalysed by methylmalonyl-CoA/ethylmalonyl-CoA epimerase: mce.
* (2R)-Ethylmalonyl-CoA <=> (2S)-Methylsuccinyl-CoA (R09292, EC 5.4.99.63). Catalysed by ethylmalonyl-CoA mutase: LWP59_06670.
* D-Erythrose 4-phosphate + Glycerone phosphate <=> Sedoheptulose 1,7-bisphosphate. Sedoheptulose 1,7-bisphosphate <=> Glycerone phosphate + D-Erythrose 4-phosphate (R01829, EC 4.1.2.13). Catalysed by fructose-bisphosphate aldolase, class II: LWP59_24720, LWP59_26880, fbaA.
* 7,8-Dihydroneopterin 3'-triphosphate <=> 7,8-Dihydroneopterin. 7,8-Dihydroneopterin 3'-triphosphate + 3 H2O <=> 7,8-Dihydroneopterin + 3 Orthophosphate (R04620, EC 3.1.3.1). Catalysed by alkaline phosphatase D: LWP59_19480.
* 7,8-Dihydroneopterin <=> 6-(Hydroxymethyl)-7,8-dihydropterin. 7,8-Dihydroneopterin <=> Glycolaldehyde + 6-(Hydroxymethyl)-7,8-dihydropterin (R03504, EC 4.1.2.25). Catalysed by 7,8-dihydroneopterin aldolase/epimerase/oxygenase: folB (LWP59_36325).
* 6-(Hydroxymethyl)-7,8-dihydropterin <=> 6-Hydroxymethyl-7,8-dihydropterin diphosphate. ATP + 6-(Hydroxymethyl)-7,8-dihydropterin <=> AMP + 6-Hydroxymethyl-7,8-dihydropterin diphosphate (R03503, EC 2.7.6.3). Catalysed by 2-amino-4-hydroxy-6-hydroxymethyldihydropteridine diphosphokinase: folK (LWP59_36320).
* 6-(Hydroxymethyl)-7,8-dihydropterin <=> Dihydropteroate. 6-(Hydroxymethyl)-7,8-dihydropterin + 4-Aminobenzoate <=> Dihydropteroate + H2O (R03066, EC 2.5.1.15). Catalysed by dihydropteroate synthase: folP (LWP59_36330).
* 6-Hydroxymethyl-7,8-dihydropterin diphosphate <=> Dihydropteroate. 6-Hydroxymethyl-7,8-dihydropterin diphosphate + 4-Aminobenzoate <=> Diphosphate + Dihydropteroate (R03067, EC 2.5.1.15). Catalysed by dihydropteroate synthase: folP.
* Dihydropteroate <=> Dihydrofolate. ATP + Dihydropteroate + L-Glutamate <=> ADP + Orthophosphate + Dihydrofolate (R02237, EC 6.3.2.12, 6.3.2.17). Catalysed by dihydrofolate synthase / folylpolyglutamate synthase: LWP59_09125.
* 5'-Methylthioadenosine <=> S-Methyl-5-thio-D-ribose 1-phosphate. 5'-Methylthioadenosine + Orthophosphate <=> Adenine + S-Methyl-5-thio-D-ribose 1-phosphate (R01402, EC 2.4.2.28). Catalysed by purine-nucleoside/S-methyl-5'-thioadenosine phosphorylase / adenosine deaminase: pgeF.
* Cobalt-sirohydrochlorin <=> Cobalt-factor III. Cobalt-sirohydrochlorin + S-Adenosyl-L-methionine <=> Cobalt-factor III + S-Adenosyl-L-homocysteine (R05808, EC 2.1.1.151). Catalysed by precorrin-2 C20-methyltransferase / precorrin-3B C17-methyltransferase: LWP59_31870.
* Cobalt-precorrin 4 <=> Cobalt-precorrin 5A. Cobalt-precorrin 4 + S-Adenosyl-L-methionine <=> Cobalt-precorrin 5A + S-Adenosyl-L-homocysteine (R05810, EC 2.1.1.271). Catalysed by precorrin-4/cobalt-precorrin-4 C11-methyltransferase: cobM.
* Cobalt-precorrin 5B <=> Cobalt-precorrin 6. Cobalt-precorrin 5B + S-Adenosyl-L-methionine <=> Cobalt-precorrin 6 + S-Adenosyl-L-homocysteine (R07773, EC 2.1.1.195). Catalysed by cobalt-precorrin-5B (C1)-methyltransferase: LWP59_31845.
* Cobalt-precorrin 6 <=> Cobalt-dihydro-precorrin 6. Cobalt-precorrin 6 + NADH + H+ <=> Cobalt-dihydro-precorrin 6 + NAD+ (R05812, EC 1.3.1.106). Catalysed by precorrin-6A/cobalt-precorrin-6A reductase: LWP59_31850.
* Cobalt-dihydro-precorrin 6 <=> Cobalt-precorrin 7. Cobalt-dihydro-precorrin 6 + S-Adenosyl-L-methionine <=> Cobalt-precorrin 7 + S-Adenosyl-L-homocysteine + CO2 (R07774, EC 2.1.1.196). Catalysed by precorrin-6B C5,15-methyltransferase / cobalt-precorrin-6B C5,C15-methyltransferase: cbiE.
* Cobalt-precorrin 7 <=> Cobalt-precorrin 8. Cobalt-precorrin 7 + S-Adenosyl-L-methionine <=> Cobalt-precorrin 8 + S-Adenosyl-L-homocysteine (R07775, EC 2.1.1.289). Catalysed by precorrin-6B C5,15-methyltransferase / cobalt-precorrin-6B C5,C15-methyltransferase: cbiE.
* Cobalt-precorrin 8 <=> Cobyrinate (R05814, EC 5.4.99.60). Catalysed by precorrin-8X/cobalt-precorrin-8 methylmutase: LWP59_31875.
* Cobyrinate <=> Cob(II)yrinate a,c diamide. Cobyrinate + 2 L-Glutamine + 2 ATP + 2 H2O <=> Cob(II)yrinate a,c diamide + 2 L-Glutamate + 2 ADP + 2 Orthophosphate (R05815, EC 6.3.5.11). Catalysed by cobyrinic acid a,c-diamide synthase: LWP59_31810.
* trans-Anhydromevalonate 5-phosphate <=> Isopentenyl phosphate. trans-Anhydromevalonate 5-phosphate <=> Isopentenyl phosphate + CO2 (R12895, EC 4.1.1.126). Catalysed by flavin prenyltransferase: LWP59_09905, LWP59_14710, LWP59_17410, LWP59_31965.
* 5-Methylphenazine-1-carboxylate <=> Pyocyanine. 5-Methylphenazine-1-carboxylate + NADH + Oxygen <=> Pyocyanine + NAD+ + CO2 + H2O (R11346, EC 1.14.13.218). Catalysed by 5-methylphenazine-1-carboxylate 1-monooxygenase: LWP59_20135.
* Dolichyl phosphate D-mannose + [Protein]-L-serine <=> (Man)1 (Ser/Thr)1. Dolichyl phosphate D-mannose + [Protein]-L-serine <=> Dolichyl phosphate + G13027 (R07620, EC 2.4.1.109). Catalysed by dolichyl-phosphate-mannose-protein mannosyltransferase: LWP59_34285.
* 5-Aminopentanoate <=> 5-Oxopentanoate. 5-Aminopentanoate + 2-Oxoglutarate <=> 5-Oxopentanoate + L-Glutamate (R02274, EC 2.6.1.48). Catalysed by 4-aminobutyrate aminotransferase / (S)-3-amino-2-methylpropionate transaminase / 5-aminovalerate transaminase: gabT.
* 5-Oxopentanoate <=> Glutarate. 5-Oxopentanoate + NAD+ + H2O <=> Glutarate + NADH + H+ (R02401, EC 1.2.1.20). Catalysed by succinate-semialdehyde dehydrogenase / glutarate-semialdehyde dehydrogenase: LWP59_01380, LWP59_07525, LWP59_17005, LWP59_20495, LWP59_29415, LWP59_32920.
* (S)-2-Hydroxyglutarate <=> 2-Oxoglutarate. (S)-2-Hydroxyglutarate + Quinone <=> 2-Oxoglutarate + Hydroquinone (R12217, EC 1.1.5.13). Catalysed by (S)-2-hydroxyglutarate dehydrogenase: lhgO (LWP59_00805).
* Glutaryl-CoA <=> Crotonoyl-CoA. Glutaryl-CoA + Electron-transferring flavoprotein <=> Crotonoyl-CoA + Reduced electron-transferring flavoprotein + CO2 (R02488, EC 1.3.8.6). Catalysed by glutaryl-CoA dehydrogenase: LWP59_09110, LWP59_15850, LWP59_25715, LWP59_35175.
* L-2-Aminoadipate <=> 2-Oxoadipate. L-2-Aminoadipate + 2-Oxoglutarate <=> 2-Oxoadipate + L-Glutamate (R01939, EC 2.6.1.39). Catalysed by 2-aminoadipate transaminase: LWP59_40225.
* D-Glycerate <=> 2-Phospho-D-glycerate. D-Glycerate + ATP <=> 2-Phospho-D-glycerate + ADP (R08572, EC 2.7.1.165). Catalysed by glycerate 2-kinase: LWP59_29525.
* Malonyl-[acp] methyl ester <=> 3-Ketoglutaryl-[acp] methyl ester. Malonyl-[acp] methyl ester + Malonyl-[acyl-carrier protein] <=> 3-Ketoglutaryl-[acp] methyl ester + CO2 + Acyl-carrier protein (R10115, EC 2.3.1.179). Catalysed by 3-oxoacyl-[acyl-carrier-protein] synthase II: fabF, LWP59_31085, LWP59_36955.
* 3-Ketoglutaryl-[acp] methyl ester <=> 3-Hydroxyglutaryl-[acp] methyl ester. 3-Ketoglutaryl-[acp] methyl ester + NADPH + H+ <=> 3-Hydroxyglutaryl-[acp] methyl ester + NADP+ (R10116, EC 1.1.1.100). Catalysed by 3-oxoacyl-[acyl-carrier protein] reductase: LWP59_01840, LWP59_09065, LWP59_10460, LWP59_12295, LWP59_12795, LWP59_13110, LWP59_14520, LWP59_15085, fabG, LWP59_22050, LWP59_22070, LWP59_23955, LWP59_24505, LWP59_27060, LWP59_27710, LWP59_39810.
* Glutaryl-[acp] methyl ester <=> 3-Ketopimeloyl-[acp] methyl ester. Glutaryl-[acp] methyl ester + Malonyl-[acyl-carrier protein] <=> 3-Ketopimeloyl-[acp] methyl ester + CO2 + Acyl-carrier protein (R10119, EC 2.3.1.179). Catalysed by 3-oxoacyl-[acyl-carrier-protein] synthase II: fabF, LWP59_31085, LWP59_36955.
* 3-Ketopimeloyl-[acp] methyl ester <=> 3-Hydroxypimeloyl-[acp] methyl ester. 3-Ketopimeloyl-[acp] methyl ester + NADPH + H+ <=> 3-Hydroxypimeloyl-[acp] methyl ester + NADP+ (R10120, EC 1.1.1.100). Catalysed by 3-oxoacyl-[acyl-carrier protein] reductase: LWP59_01840, LWP59_09065, LWP59_10460, LWP59_12295, LWP59_12795, LWP59_13110, LWP59_14520, LWP59_15085, fabG, LWP59_22050, LWP59_22070, LWP59_23955, LWP59_24505, LWP59_27060, LWP59_27710, LWP59_39810.
* 4-Hydroxy-3-polyprenylbenzoate <=> 2-Polyprenylphenol. 2-Polyprenylphenol + CO2 <=> 4-Hydroxy-3-polyprenylbenzoate (R04985, EC 4.1.1.98). Catalysed by flavin prenyltransferase: LWP59_09905, LWP59_14710, LWP59_17410, LWP59_31965.
* 2-Methoxy-6-all-trans-polyprenyl-1,4-benzoquinol <=> 5-Methoxy-2-methyl-3-(all-trans-polyprenyl)benzene-1,4-diol. S-Adenosyl-L-methionine + 2-Methoxy-6-all-trans-polyprenyl-1,4-benzoquinol <=> S-Adenosyl-L-homocysteine + 5-Methoxy-2-methyl-3-(all-trans-polyprenyl)benzene-1,4-diol (R09737, EC 2.1.1.201). Catalysed by demethylmenaquinone methyltransferase / 2-methoxy-6-polyprenyl-1,4-benzoquinol methylase: LWP59_02305.
* UDP-glucose <=> UDP-glucuronate. UDP-glucose + H2O + 2 NAD+ <=> UDP-glucuronate + 2 NADH + 2 H+ (R00286, EC 1.1.1.22). Catalysed by UDPglucose 6-dehydrogenase: LWP59_00370.
* Xylitol <=> D-Xylulose. Xylitol + NAD+ <=> D-Xylulose + NADH + H+ (R01896, EC 1.1.1.14). Catalysed by L-iditol 2-dehydrogenase: LWP59_03375, LWP59_12135, LWP59_24925.
* D-Xylulose <=> D-Xylulose 5-phosphate. ATP + D-Xylulose <=> ADP + D-Xylulose 5-phosphate (R01639, EC 2.7.1.17). Catalysed by xylulokinase: xylB (LWP59_03385), LWP59_11760.
* L-Galactose <=> L-Galactono-1,4-lactone. L-Galactose + NAD+ <=> L-Galactono-1,4-lactone + NADH + H+ (R07675, EC 1.1.1.122). Catalysed by D-threo-aldose 1-dehydrogenase: LWP59_19790.
* Oxaloacetate <=> L-Aspartate. L-Aspartate + 2-Oxoglutarate <=> Oxaloacetate + L-Glutamate (R00355, EC 2.6.1.1). Catalysed by aspartate aminotransferase: LWP59_02930.
* cis-2,3-Dihydro-2,3-dihydroxybiphenyl <=> Biphenyl-2,3-diol. cis-2,3-Dihydro-2,3-dihydroxybiphenyl + NAD+ <=> Biphenyl-2,3-diol + NADH + H+ (R05239, EC 1.3.1.56). Catalysed by cis-2,3-dihydrobiphenyl-2,3-diol dehydrogenase: hcaB (LWP59_27020).
* cis-2,3-Dihydro-2,3-dihydroxy-4'-chlorobiphenyl <=> 2,3-Dihydroxy-4'-chlorobiphenyl. cis-2,3-Dihydro-2,3-dihydroxy-4'-chlorobiphenyl + NAD+ <=> 2,3-Dihydroxy-4'-chlorobiphenyl + NADH + H+ (R05241, EC 1.3.1.56). Catalysed by cis-2,3-dihydrobiphenyl-2,3-diol dehydrogenase: hcaB.
* 5,10-Methylenetetrahydromethanopterin <=> 5-Methyl-5,6,7,8-tetrahydromethanopterin. 5,10-Methylenetetrahydromethanopterin + Reduced coenzyme F420 <=> 5-Methyl-5,6,7,8-tetrahydromethanopterin + Coenzyme F420 (R04464, EC 1.5.98.2). Catalysed by 5,10-methylenetetrahydromethanopterin reductase: LWP59_32320.
* (6Z,9Z,12Z,15Z,18Z,21Z)-Tetracosahexaenoyl-CoA => (2E,6Z,9Z,12Z,15Z,18Z,21Z)-Tetracosaheptaenoyl-CoA. (6Z,9Z,12Z,15Z,18Z,21Z)-Tetracosahexaenoyl-CoA + Oxygen <=> (2E,6Z,9Z,12Z,15Z,18Z,21Z)-Tetracosaheptaenoyl-CoA + Hydrogen peroxide (R07934, EC 1.3.3.6). Catalysed by acyl-CoA oxidase: LWP59_33610.
* (6Z,9Z,12Z,15Z,18Z)-Tetracosapentaenoyl-CoA => (2E,6Z,9Z,12Z,15Z,18Z)-Tetracosahexaenoyl-CoA. (6Z,9Z,12Z,15Z,18Z)-Tetracosapentaenoyl-CoA + Oxygen <=> (2E,6Z,9Z,12Z,15Z,18Z)-Tetracosahexaenoyl-CoA + Hydrogen peroxide (R07950, EC 1.3.3.6). Catalysed by acyl-CoA oxidase: LWP59_33610.
* Anthraniloyl-CoA <=> 2-Methylquinolin-4-ol. Anthraniloyl-CoA + 2 Malonyl-CoA <=> 2-Methylquinolin-4-ol + 3 CO2 + 3 CoA (R12049, EC 2.3.1.-). Catalysed by acyl carrier protein: LWP59_03340, LWP59_31080.
* Indoleglycerol phosphate <=> Indole. Indoleglycerol phosphate <=> Indole + D-Glyceraldehyde 3-phosphate (R02340, EC 4.2.1.20). Catalysed by tryptophan synthase alpha chain: trpA; tryptophan synthase beta chain: trpB.
* Acetate <=> Acetyl-CoA. ATP + Acetate + CoA <=> AMP + Diphosphate + Acetyl-CoA (R00235, EC 6.2.1.1). Catalysed by acetyl-CoA synthetase: LWP59_08675, LWP59_12775, LWP59_13180, LWP59_14890, acsA (LWP59_15545), acs (LWP59_20750), acs (LWP59_36555).
* 5,10-Methylenetetrahydrofolate <=> 5-Methyltetrahydrofolate. 5-Methyltetrahydrofolate + NAD+ <=> 5,10-Methylenetetrahydrofolate + NADH + H+ (R07168, EC 1.5.1.54). Catalysed by methylenetetrahydrofolate reductase (NADH): LWP59_22720, LWP59_30255.
* 2-Oxo-3-hydroxy-4-phosphobutanoate <=> O-Phospho-4-hydroxy-L-threonine. O-Phospho-4-hydroxy-L-threonine + 2-Oxoglutarate <=> 2-Oxo-3-hydroxy-4-phosphobutanoate + L-Glutamate (R05085, EC 2.6.1.52). Catalysed by phosphoserine aminotransferase: serC.
* Pyridoxine phosphate <=> Pyridoxal phosphate. Pyridoxine phosphate + Oxygen <=> Hydrogen peroxide + Pyridoxal phosphate (R00278, EC 1.4.3.5). Catalysed by pyridoxamine 5'-phosphate oxidase: pdxH (LWP59_35390).
* L-4-Hydroxyphenylglycine + L-Arginine + L-Serine <=> Nocardicin G. 5 ATP + 3 L-4-Hydroxyphenylglycine + L-Arginine + L-Serine + H2O <=> 5 AMP + 5 Diphosphate + Nocardicin G + L-4-Hydroxyphenylglycyl-L-arginine (R10880). Catalysed by MbtH protein: LWP59_02810, LWP59_10695.
* Nicotine <=> (S)-6-Hydroxynicotine. Nicotine + Acceptor + H2O <=> (S)-6-Hydroxynicotine + Reduced acceptor (R02860, EC 1.5.99.4). Catalysed by nicotine dehydrogenase subunit B: LWP59_09885.
* (R)-Nicotine <=> (R)-6-Hydroxynicotine. (R)-Nicotine + Acceptor + H2O <=> (R)-6-Hydroxynicotine + Reduced acceptor (R07946, EC 1.5.99.4). Catalysed by nicotine dehydrogenase subunit B: LWP59_09885.
* 6-Hydroxypseudooxynicotine <=> 2,6-Dihydroxypseudooxynicotine. 6-Hydroxypseudooxynicotine + Acceptor + H2O <=> 2,6-Dihydroxypseudooxynicotine + Reduced acceptor (R07514, EC 1.5.99.14). Catalysed by 6-hydroxypseudooxynicotine dehydrogenase subunit alpha: LWP59_13125, LWP59_23005.
* Thiamin monophosphate <=> Thiamine. Thiamin monophosphate + H2O <=> Thiamine + Orthophosphate (R02135, EC 3.1.3.100). Catalysed by ribosome biogenesis GTPase / thiamine phosphate phosphatase: rsgA (LWP59_33180).
* L-Tryptophan <=> Tryptamine. L-Tryptophan <=> Tryptamine + CO2 (R00685, EC 4.1.1.105, 4.1.1.28). Catalysed by aromatic-L-amino-acid/L-tryptophan decarboxylase: LWP59_34320.
* 2-trans,6-trans-Farnesal <=> Farnesoic acid. 2-trans,6-trans-Farnesal + NAD+ + H2O <=> Farnesoic acid + NADH + H+ (R08146, EC 1.2.1.3). Catalysed by aldehyde dehydrogenase (NAD+): LWP59_03970, LWP59_05860, LWP59_13095, LWP59_13525, LWP59_16635, LWP59_17330, LWP59_19670, LWP59_24075, LWP59_25425, LWP59_25775, LWP59_29845, LWP59_38530.
* L-Threonine <=> 2-Oxobutanoate. L-Threonine <=> 2-Oxobutanoate + Ammonia (R00996, EC 4.3.1.19). Catalysed by threonine dehydratase: LWP59_00185, LWP59_22780, ilvA.
* (Gal)1 (GlcNAc)2 (S)1 <=> (Gal)1 (GlcNAc)1 (S)1. G13074 + H2O <=> G01391 + N-Acetyl-D-glucosamine (R07809, EC 3.2.1.52). Catalysed by hexosaminidase: LWP59_01640, LWP59_34305.
* (Gal)1 (GlcNAc)2 (S)2 <=> (Gal)1 (GlcNAc)1 (S)1. G13073 + H2O <=> G01391 + N-Acetyl-D-glucosamine 6-sulfate (R07810, EC 3.2.1.52). Catalysed by hexosaminidase: LWP59_01640, LWP59_34305.
* N-Acetyl-D-mannosamine 6-phosphate <=> N-Acetylneuraminate 9-phosphate. N-Acetylneuraminate 9-phosphate + Orthophosphate <=> N-Acetyl-D-mannosamine 6-phosphate + Phosphoenolpyruvate + H2O (R04435, EC 2.5.1.56). Catalysed by N-acetylneuraminate synthase: LWP59_00970.
* L-Tyrosine <=> Tyramine. L-Tyrosine <=> Tyramine + CO2 (R00736, EC 4.1.1.28). Catalysed by aromatic-L-amino-acid/L-tryptophan decarboxylase: LWP59_34320.
* Very-long-chain acyl-CoA <=> Very-long-chain alpha-carboxyacyl-CoA. ATP + Very-long-chain acyl-CoA + HCO3- <=> ADP + Orthophosphate + Very-long-chain alpha-carboxyacyl-CoA (R13256, EC 6.4.1.-). Catalysed by acetyl-CoA/propionyl-CoA/long-chain acyl-CoA carboxylase, biotin carboxylase, biotin carboxyl carrier protein: LWP59_04130; propionyl-CoA/long-chain acyl-CoA carboxylase carboxyl transferase subunit: LWP59_04180; acyl-CoA carboxylase epsilon subunit: LWP59_04175.
* Phosphoenolpyruvate <=> (2R)-O-Phospho-3-sulfolactate. (2R)-O-Phospho-3-sulfolactate <=> Sulfite + Phosphoenolpyruvate (R07476, EC 4.4.1.19). Catalysed by phosphosulfolactate synthase: LWP59_21930.
* (2R)-3-Sulfolactate <=> 3-Sulfopyruvate. (2R)-3-Sulfolactate + NAD+ <=> 3-Sulfopyruvate + NADH + H+ (R07136, EC 1.1.1.37). Catalysed by malate dehydrogenase: LWP59_15725.
* Homogentisate <=> 4-Maleylacetoacetate. Homogentisate + Oxygen <=> 4-Maleylacetoacetate (R02519, EC 1.13.11.5). Catalysed by homogentisate 1,2-dioxygenase: LWP59_06205, hmgA (LWP59_14370).
* 4-Fumarylacetoacetate <=> Acetoacetate + Fumarate. Acetoacetate + Fumarate <=> 4-Fumarylacetoacetate + H2O (R01364, EC 3.7.1.2). Catalysed by fumarylacetoacetase: fahA (LWP59_06215).
* Propanoyl-CoA <=> Propenoyl-CoA. Electron-transferring flavoprotein + Propanoyl-CoA <=> Reduced electron-transferring flavoprotein + Propenoyl-CoA (R04432, EC 1.3.8.1). Catalysed by butyryl-CoA dehydrogenase: LWP59_24145.
* Propanoyl-CoA <=> Propenoyl-CoA. Propanoyl-CoA + Oxygen <=> Propenoyl-CoA + Hydrogen peroxide (R12356, EC 1.3.3.6). Catalysed by acyl-CoA oxidase: LWP59_33610.
* 3-Oxopropanoate <=> Acetyl-CoA. 3-Oxopropanoate + CoA + NAD+ <=> Acetyl-CoA + CO2 + NADH + H+ (R00705, EC 1.2.1.18, 1.2.1.27). Catalysed by malonate-semialdehyde dehydrogenase (acetylating) / methylmalonate-semialdehyde dehydrogenase: LWP59_09500.
* 3-Oxopropanoate <=> Acetyl-CoA. 3-Oxopropanoate + CoA + NADP+ <=> Acetyl-CoA + CO2 + NADPH + H+ (R00706, EC 1.2.1.18). Catalysed by malonate-semialdehyde dehydrogenase (acetylating) / methylmalonate-semialdehyde dehydrogenase: LWP59_09500.
* Octaketide bicyclic intermediate <=> (S)-Chiral alcohol. Octaketide bicyclic intermediate + NADPH + H+ <=> (S)-Chiral alcohol + NADP+ (R09306, EC 1.1.1.-). Catalysed by ketoreductase RED1: LWP59_35170.
* (S)-Chiral alcohol <=> (S)-Hemiketal (R09307). Catalysed by ketoreductase RED1: LWP59_35170.
* (S)-Hemiketal <=> (S)-DNPA. (S)-Hemiketal <=> (S)-DNPA + H2O (R09308, EC 4.2.1.-). Catalysed by ketoreductase RED1: LWP59_35170.
* Reduced FMN <=> FMN. Reduced FMN + NAD+ <=> FMN + NADH + H+ (R05705, EC 1.5.1.36). Catalysed by flavin-dependent trigonelline monooxygenase, reductase component: LWP59_12450.
* 2-Hydroxy-5-carboxymethylmuconate semialdehyde <=> 5-Carboxymethyl-2-hydroxymuconate. 2-Hydroxy-5-carboxymethylmuconate semialdehyde + NAD+ + H2O <=> 5-Carboxymethyl-2-hydroxymuconate + NADH + H+ (R04418, EC 1.2.1.60). Catalysed by 5-carboxymethyl-2-hydroxymuconic-semialdehyde dehydrogenase: hpaE (LWP59_16875).
* p-Cumate <=> cis-2,3-Dihydroxy-2,3-dihydro-p-cumate. p-Cumate + Oxygen + NADH + H+ <=> cis-2,3-Dihydroxy-2,3-dihydro-p-cumate + NAD+ (R05247, EC 1.14.12.25). Catalysed by p-cumate 2,3-dioxygenase subunit alpha: LWP59_08660, LWP59_25375; p-cumate 2,3-dioxygenase subunit beta: LWP59_08665, LWP59_25380; p-cumate 2,3-dioxygenase ferredoxin component: LWP59_25385.
* cis-2,3-Dihydroxy-2,3-dihydro-p-cumate <=> 2,3-Dihydroxy-p-cumate. cis-2,3-Dihydroxy-2,3-dihydro-p-cumate + NAD+ <=> 2,3-Dihydroxy-p-cumate + NADH + H+ (R05240, EC 1.3.1.58). Catalysed by 2,3-dihydroxy-2,3-dihydro-p-cumate dehydrogenase: LWP59_08670, LWP59_25390.
* L-Ribulose 5-phosphate <=> D-Xylulose 5-phosphate (R05850, EC 5.1.3.4). Catalysed by L-ribulose-5-phosphate 4-epimerase: LWP59_23405.
* dTDP-3-methyl-4-oxo-2,6-dideoxy-D-glucose <=> dTDP-3-methyl-4-oxo-2,6-dideoxy-L-allose (R08934, EC 5.1.3.-). Catalysed by 5-epimerase: LWP59_33105.
* dTDP-4-oxo-2,6-dideoxy-D-allose <=> dTDP-4-oxo-2,6-dideoxy-L-mannose (R06433, EC 5.1.3.-). Catalysed by 5-epimerase: LWP59_33105.
* dTDP-3-N,N-dimethylamino-2,3,6-trideoxy-4-keto-D-glucose <=> dTDP-3-N,N-dimethylamino-4-oxo-2,3,6-trideoxy-L-allose (R11046, EC 5.1.3.-). Catalysed by 5-epimerase: LWP59_33105.
* GTP <=> (8S)-3',8-Cyclo-7,8-dihydroguanosine 5'-triphosphate. GTP + S-Adenosyl-L-methionine + Reduced acceptor <=> (8S)-3',8-Cyclo-7,8-dihydroguanosine 5'-triphosphate + 5'-Deoxyadenosine + L-Methionine + Acceptor (R09394, EC 4.1.99.22). Catalysed by GTP 3',8-cyclase: moaA (LWP59_35610).
* (8S)-3',8-Cyclo-7,8-dihydroguanosine 5'-triphosphate <=> Precursor Z. (8S)-3',8-Cyclo-7,8-dihydroguanosine 5'-triphosphate + H2O <=> Precursor Z + Diphosphate (R11372, EC 4.6.1.17). Catalysed by cyclic pyranopterin monophosphate synthase: moaC (LWP59_35630).
* Adenylated molybdopterin <=> Molybdoenzyme molybdenum cofactor. Adenylated molybdopterin + Molybdate <=> Molybdoenzyme molybdenum cofactor + AMP + H2O (R09735, EC 2.10.1.1). Catalysed by molybdopterin molybdotransferase: LWP59_34800, LWP59_35795.
* 3-Aminopropanal <=> beta-Alanine. 3-Aminopropanal + NAD+ + H2O <=> beta-Alanine + NADH + H+ (R00904, EC 1.2.1.3). Catalysed by aldehyde dehydrogenase (NAD+): LWP59_03970, LWP59_05860, LWP59_13095, LWP59_13525, LWP59_16635, LWP59_17330, LWP59_19670, LWP59_24075, LWP59_25425, LWP59_25775, LWP59_29845, LWP59_38530.
* 8-Amino-7-(carboxyamino)nonanoate <=> Dethiobiotin. 8-Amino-7-(carboxyamino)nonanoate + ATP <=> Dethiobiotin + ADP + Orthophosphate (R12934, EC 6.3.3.3). Catalysed by dethiobiotin synthetase: bioD.
* D-Glucose 1-phosphate <=> CDP-glucose. CTP + D-Glucose 1-phosphate <=> Diphosphate + CDP-glucose (R00956, EC 2.7.7.33). Catalysed by glucose-1-phosphate cytidylyltransferase: LWP59_02430, LWP59_14090.
* CDP-4-dehydro-6-deoxy-D-glucose <=> CDP-4-dehydro-3,6-dideoxy-D-glucose. CDP-4-dehydro-3,6-dideoxy-D-glucose + NAD+ + H2O <=> CDP-4-dehydro-6-deoxy-D-glucose + NADH + H+ (R03391, EC 1.17.1.1). Catalysed by CDP-4-dehydro-6-deoxyglucose reductase, E3: LWP59_20430.
* CDP-4-dehydro-6-deoxy-D-glucose <=> CDP-4-dehydro-3,6-dideoxy-D-glucose. CDP-4-dehydro-3,6-dideoxy-D-glucose + NADP+ + H2O <=> CDP-4-dehydro-6-deoxy-D-glucose + NADPH + H+ (R03392, EC 1.17.1.1). Catalysed by CDP-4-dehydro-6-deoxyglucose reductase, E3: LWP59_20430.
* GDP-mannose <=> GDP-4-dehydro-6-deoxy-D-mannose. GDP-mannose <=> GDP-4-dehydro-6-deoxy-D-mannose + H2O (R00888, EC 4.2.1.47). Catalysed by GDPmannose 4,6-dehydratase: LWP59_17785.
* 1D-myo-Inositol 3-phosphate <=> myo-Inositol. 1D-myo-Inositol 3-phosphate + H2O <=> myo-Inositol + Orthophosphate (R01187, EC 3.1.3.25). Catalysed by myo-inositol-1(or 4)-monophosphatase: LWP59_02260, LWP59_19495, LWP59_28870.
* N4-Acetylaminobutanal <=> 4-Acetamidobutanoate. N4-Acetylaminobutanal + NAD+ + H2O <=> 4-Acetamidobutanoate + NADH + H+ (R05050, EC 1.2.1.3). Catalysed by aldehyde dehydrogenase (NAD+): LWP59_03970, LWP59_05860, LWP59_13095, LWP59_13525, LWP59_16635, LWP59_17330, LWP59_19670, LWP59_24075, LWP59_25425, LWP59_25775, LWP59_29845, LWP59_38530.
* 5-Hydroxy-L-tryptophan <=> Serotonin. 5-Hydroxy-L-tryptophan <=> Serotonin + CO2 (R02701, EC 4.1.1.28). Catalysed by aromatic-L-amino-acid/L-tryptophan decarboxylase: LWP59_34320.
* 3,4-Dihydroxy-L-phenylalanine <=> Dopamine. 3,4-Dihydroxy-L-phenylalanine <=> Dopamine + CO2 (R02080, EC 4.1.1.28). Catalysed by aromatic-L-amino-acid/L-tryptophan decarboxylase: LWP59_34320.
* Benzoyl-CoA <=> Cyclohexa-1,5-diene-1-carbonyl-CoA. Benzoyl-CoA + Reduced ferredoxin + 2 ATP + 2 H2O <=> Cyclohexa-1,5-diene-1-carbonyl-CoA + Oxidized ferredoxin + 2 Orthophosphate + 2 ADP (R02451, EC 1.3.7.8). Catalysed by benzoyl-CoA reductase subunit C: LWP59_12880.
* 1-Acyl-sn-glycerol 3-phosphate <=> Phosphatidate. Phosphatidate + CoA <=> 1-Acyl-sn-glycerol 3-phosphate + Acyl-CoA (R02241, EC 2.3.1.51). Catalysed by 1-acyl-sn-glycerol-3-phosphate acyltransferase: LWP59_04530, LWP59_12155, LWP59_29505.
* 1,2-Diacyl-sn-glycerol <=> Triacylglycerol. Triacylglycerol + CoA <=> 1,2-Diacyl-sn-glycerol + Acyl-CoA (R02251, EC 2.3.1.20). Catalysed by wax synthase / diacylglycerol O-acyltransferase: LWP59_29265, LWP59_30320, LWP59_32825, LWP59_33195.
* cis-4-Hydroxy-D-proline <=> 1-Pyrroline-4-hydroxy-2-carboxylate. cis-4-Hydroxy-D-proline + Acceptor <=> 1-Pyrroline-4-hydroxy-2-carboxylate + Reduced acceptor (R11428, EC 1.5.99.-). Catalysed by D-hydroxyproline dehydrogenase subunit beta: LWP59_15380; D-hydroxyproline dehydrogenase subunit alpha: LWP59_15390.
* 1-Pyrroline-4-hydroxy-2-carboxylate <=> 2,5-Dioxopentanoate. 1-Pyrroline-4-hydroxy-2-carboxylate + H2O <=> 2,5-Dioxopentanoate + Ammonia (R02280, EC 3.5.4.22). Catalysed by 1-pyrroline-4-hydroxy-2-carboxylate deaminase: LWP59_15410.
* 2,5-Dioxopentanoate <=> 2-Oxoglutarate. 2,5-Dioxopentanoate + NADP+ + H2O <=> 2-Oxoglutarate + NADPH + H+ (R00264, EC 1.2.1.3). Catalysed by aldehyde dehydrogenase (NAD+): LWP59_03970, LWP59_05860, LWP59_13095, LWP59_13525, LWP59_16635, LWP59_17330, LWP59_19670, LWP59_24075, LWP59_25425, LWP59_25775, LWP59_29845, LWP59_38530.
* Sedoheptulose 7-phosphate <=> D-glycero-alpha-D-manno-Heptose 7-phosphate (R09769, EC 5.3.1.28). Catalysed by D-sedoheptulose 7-phosphate isomerase: LWP59_01265, LWP59_11480, LWP59_20110, LWP59_20120.
* 1,6-Anhydro-N-acetyl-beta-muramate <=> N-Acetylmuramic acid 6-phosphate. ATP + 1,6-Anhydro-N-acetyl-beta-muramate + H2O <=> ADP + N-Acetylmuramic acid 6-phosphate (R12755, EC 2.7.1.170). Catalysed by anhydro-N-acetylmuramic acid kinase: LWP59_07990.
* Phthalate <=> cis-4,5-Dihydroxycyclohexa-1(6),2-diene-1,2-dicarboxylate. Phthalate + Oxygen + NADH + H+ <=> cis-4,5-Dihydroxycyclohexa-1(6),2-diene-1,2-dicarboxylate + NAD+ (R03630, EC 1.14.12.7). Catalysed by phthalate 4,5-dioxygenase: LWP59_23325, LWP59_25695.
* 4,5-Dihydroxyphthalate <=> 3,4-Dihydroxybenzoate. 4,5-Dihydroxyphthalate <=> 3,4-Dihydroxybenzoate + CO2 (R01635, EC 4.1.1.55). Catalysed by 4,5-dihydroxyphthalate decarboxylase: LWP59_07660.
* 3,4-Dihydroxyphthalate <=> 3,4-Dihydroxybenzoate. 3,4-Dihydroxyphthalate <=> 3,4-Dihydroxybenzoate + CO2 (R01634, EC 4.1.1.69). Catalysed by 3,4-dihydroxyphthalate decarboxylase: LWP59_07655, LWP59_26420, LWP59_34960, LWP59_37935.
* L-Arogenate <=> L-Phenylalanine. L-Arogenate <=> L-Phenylalanine + H2O + CO2 (R00691, EC 4.2.1.51). Catalysed by prephenate dehydratase: pheA.

This pathway is Metabolic pathways - Amycolatopsis acidiphila.
KEGG pathway aacd01100
